A KEGG organism pathway
Organism: Neisseria canis (Prokaryotes > Bacteria > Betaproteobacteria > Neisseria) (part 5 of 6)
Genes are placed on KEGG's reference pathway by orthology. The organism may not use every step.

## Further reactions
- 7,8-Dihydroneopterin 3'-triphosphate <=> 6-Pyruvoyltetrahydropterin. 7,8-Dihydroneopterin 3'-triphosphate <=> 6-Pyruvoyltetrahydropterin + Triphosphate (R04286, EC 4.2.3.12). Catalysed by 6-pyruvoyltetrahydropterin/6-carboxytetrahydropterin synthase: NCTC10296_02342.
- Ammonia <=> L-Glutamine. ATP + L-Glutamate + Ammonia <=> ADP + Orthophosphate + L-Glutamine (R00253, EC 6.3.1.2). Catalysed by glutamine synthetase: glnA (NCTC10296_00356).
- (2R)-3-Sulfolactate <=> 3-Sulfopyruvate. (2R)-3-Sulfolactate + NAD+ <=> 3-Sulfopyruvate + NADH + H+ (R07136, EC 1.1.1.37). Catalysed by malate dehydrogenase: mdh.
- Reduced FMN <=> FMN. Reduced FMN + NAD+ <=> FMN + NADH + H+ (R05705, EC 1.5.1.36, 1.5.1.39). Catalysed by flavin reductase (NADH): hpaC (NCTC10296_01006); FMN reductase [NAD(P)H]: nfrA1 (NCTC10296_01936).
- L-Serine <=> Pyruvate. L-Serine <=> Pyruvate + Ammonia (R00220, EC 4.3.1.19). Catalysed by threonine dehydratase: ilvA.
- 3-Aminopropanal <=> beta-Alanine. 3-Aminopropanal + NAD+ + H2O <=> beta-Alanine + NADH + H+ (R00904, EC 1.2.1.3). Catalysed by aldehyde dehydrogenase (NAD+): aldA_1, aldA_3.
- 8-Amino-7-(carboxyamino)nonanoate <=> Dethiobiotin. 8-Amino-7-(carboxyamino)nonanoate + ATP <=> Dethiobiotin + ADP + Orthophosphate (R12934, EC 6.3.3.3). Catalysed by dethiobiotin synthetase: bioD.
- CDP-4-dehydro-6-deoxy-D-glucose <=> CDP-4-dehydro-3,6-dideoxy-D-glucose. CDP-4-dehydro-3,6-dideoxy-D-glucose + NAD+ + H2O <=> CDP-4-dehydro-6-deoxy-D-glucose + NADH + H+ (R03391, EC 1.17.1.1). Catalysed by CDP-4-dehydro-6-deoxyglucose reductase, E3: ascD (NCTC10296_02430).
- CDP-4-dehydro-6-deoxy-D-glucose <=> CDP-4-dehydro-3,6-dideoxy-D-glucose. CDP-4-dehydro-3,6-dideoxy-D-glucose + NADP+ + H2O <=> CDP-4-dehydro-6-deoxy-D-glucose + NADPH + H+ (R03392, EC 1.17.1.1). Catalysed by CDP-4-dehydro-6-deoxyglucose reductase, E3: ascD.
- 1D-myo-Inositol 3-phosphate <=> myo-Inositol. 1D-myo-Inositol 3-phosphate + H2O <=> myo-Inositol + Orthophosphate (R01187, EC 3.1.3.25). Catalysed by myo-inositol-1(or 4)-monophosphatase: suhB_1 (NCTC10296_00420), suhB_2 (NCTC10296_01114).
- N4-Acetylaminobutanal <=> 4-Acetamidobutanoate. N4-Acetylaminobutanal + NAD+ + H2O <=> 4-Acetamidobutanoate + NADH + H+ (R05050, EC 1.2.1.3). Catalysed by aldehyde dehydrogenase (NAD+): aldA_1, aldA_3.
- gamma-Glutamyl-gamma-aminobutyraldehyde <=> 4-(L-gamma-Glutamylamino)butanoate. gamma-Glutamyl-gamma-aminobutyraldehyde + NAD+ + H2O <=> 4-(L-gamma-Glutamylamino)butanoate + NADH + H+ (R07417, EC 1.2.1.99). Catalysed by 4-(gamma-glutamylamino)butanal dehydrogenase: puuC (NCTC10296_00379).
- gamma-Glutamyl-gamma-aminobutyraldehyde <=> 4-(L-gamma-Glutamylamino)butanoate. gamma-Glutamyl-gamma-aminobutyraldehyde + NADP+ + H2O <=> 4-(L-gamma-Glutamylamino)butanoate + NADPH + H+ (R07418, EC 1.2.1.99). Catalysed by 4-(gamma-glutamylamino)butanal dehydrogenase: puuC.
- (S)-Malate <=> Pyruvate + CO2. (S)-Malate + NADP+ <=> Pyruvate + CO2 + NADPH + H+ (R00216, EC 1.1.1.40). Catalysed by malate dehydrogenase (oxaloacetate-decarboxylating)(NADP+): maeB (NCTC10296_00066).
- 1-Acyl-sn-glycerol 3-phosphate <=> Phosphatidate. Phosphatidate + CoA <=> 1-Acyl-sn-glycerol 3-phosphate + Acyl-CoA (R02241, EC 2.3.1.51). Catalysed by 1-acyl-sn-glycerol-3-phosphate acyltransferase: plsC_1 (NCTC10296_00320), plsC_2 (NCTC10296_01033), plsC_3 (NCTC10296_02335).
- (S)-1-Pyrroline-5-carboxylate <=> L-Proline. L-Proline + NAD+ <=> (S)-1-Pyrroline-5-carboxylate + NADH + H+ (R01248, EC 1.5.1.2). Catalysed by pyrroline-5-carboxylate reductase: proC.
- Succinate semialdehyde <=> Succinate. Succinate semialdehyde + NAD+ + H2O <=> Succinate + NADH + H+ (R00713, EC 1.2.1.16, 1.2.1.24). Catalysed by succinate-semialdehyde dehydrogenase / glutarate-semialdehyde dehydrogenase: gabD; succinate-semialdehyde dehydrogenase: sad (NCTC10296_01983).
- Succinate semialdehyde <=> Succinate. Succinate semialdehyde + NADP+ + H2O <=> Succinate + NADPH + H+ (R00714, EC 1.2.1.16, 1.2.1.79). Catalysed by succinate-semialdehyde dehydrogenase / glutarate-semialdehyde dehydrogenase: gabD; succinate-semialdehyde dehydrogenase: sad.
- Prephenate <=> L-Arogenate. Oxaloacetate + L-Arogenate <=> L-Aspartate + Prephenate (R01731, EC 2.6.1.57). Catalysed by aromatic-amino-acid transaminase: tyrB.
- L-Ornithine <=> D-Ornithine (R00672, EC 5.1.1.10). Catalysed by amino-acid racemase: ygeA.
- L-Arogenate <=> L-Phenylalanine. L-Arogenate <=> L-Phenylalanine + H2O + CO2 (R00691, EC 4.2.1.51). Catalysed by chorismate mutase / prephenate dehydratase: pheA.
- Betaine aldehyde <=> Betaine. Betaine aldehyde + NAD+ + H2O <=> Betaine + NADH + 2 H+ (R02565, EC 1.2.1.8). Catalysed by betaine-aldehyde dehydrogenase: betB (NCTC10296_00387).
- Betaine aldehyde <=> Betaine. Betaine aldehyde + NADP+ + H2O <=> Betaine + NADPH + 2 H+ (R02566, EC 1.2.1.8). Catalysed by betaine-aldehyde dehydrogenase: betB.
- D-Glucose 1-phosphate <=> D-Glucose 6-phosphate (R08639, EC 5.4.2.2). Catalysed by phosphomannomutase / phosphoglucomutase: algC.
- Thiosulfate <=> Tetrathionate. 2 Thiosulfate + 2 Ferricytochrome c <=> Tetrathionate + 2 Ferrocytochrome c (R00029, EC 1.8.2.2). Catalysed by thiosulfate dehydrogenase: NCTC10296_01013.
- Hexadecanoic acid <=> Palmitoyl-CoA. ATP + Hexadecanoic acid + CoA <=> AMP + Palmitoyl-CoA + Diphosphate (R01280, EC 6.2.1.3). Catalysed by long-chain-fatty-acid---CoA ligase: fadD (NCTC10296_01567).
- Ubiquinone + NADH + H+ => Ubiquinol + NAD+. Ubiquinone + NADH + H+ + 4 H+ <=> Ubiquinol + NAD+ + 4 H+ (R11945, EC 7.1.1.2). Catalysed by NADH-quinone oxidoreductase subunit A: ndhC (NCTC10296_00939); NADH-quinone oxidoreductase subunit B: nuoB (NCTC10296_00940); NADH-quinone oxidoreductase subunit C: nqo5 (NCTC10296_00941); NADH-quinone oxidoreductase subunit D: nuoD (NCTC10296_00942); NADH-quinone oxidoreductase subunit E: nqo2 (NCTC10296_00943); NADH-quinone oxidoreductase subunit F: nqo1 (NCTC10296_00947); NADH-quinone oxidoreductase subunit G: nqo3 (NCTC10296_00949); NADH-quinone oxidoreductase subunit H: nuoH (NCTC10296_00950); NADH-quinone oxidoreductase subunit I: nuoI (NCTC10296_00951); NADH-quinone oxidoreductase subunit J: nuoJ (NCTC10296_00952); NADH-quinone oxidoreductase subunit K: nuoK (NCTC10296_00953); NADH-quinone oxidoreductase subunit L: nuoL (NCTC10296_00954); NADH-quinone oxidoreductase subunit M: nuoM (NCTC10296_00955); NADH-quinone oxidoreductase subunit N: nuoN (NCTC10296_00956).
- D-Ribose 5-phosphate <=> 5-Phospho-alpha-D-ribose 1-diphosphate. ATP + D-Ribose 5-phosphate <=> AMP + 5-Phospho-alpha-D-ribose 1-diphosphate (R01049, EC 2.7.6.1). Catalysed by ribose-phosphate pyrophosphokinase: prs (NCTC10296_00256).
- 2-Oxoadipate <=> Glutaryl-CoA. 2-Oxoadipate + CoA + NAD+ <=> Glutaryl-CoA + CO2 + NADH + H+ (R01933, EC 1.2.1.-). Catalysed by dihydrolipoyl dehydrogenase: pdhD, lpdA, lpd; 2-oxoglutarate dehydrogenase E2 component (dihydrolipoamide succinyltransferase): sucB.
- Malonyl-[acyl-carrier protein] + Hexadecanoyl-[acp] <=> 3-Oxostearoyl-[acp]. Hexadecanoyl-[acp] + Malonyl-[acyl-carrier protein] <=> 3-Oxostearoyl-[acp] + Acyl-carrier protein + CO2 (R07762, EC 2.3.1.179, 2.3.1.41). Catalysed by 3-oxoacyl-[acyl-carrier-protein] synthase I: fabF2_1, fabF2_2, fabB; 3-oxoacyl-[acyl-carrier-protein] synthase II: fabF, fabF2_3.
- 3-Oxostearoyl-[acp] <=> (3R)-3-Hydroxyoctadecanoyl-[acyl-carrier protein]. 3-Oxostearoyl-[acp] + NADPH + H+ <=> (3R)-3-Hydroxyoctadecanoyl-[acyl-carrier protein] + NADP+ (R07763, EC 1.1.1.100). Catalysed by 3-oxoacyl-[acyl-carrier protein] reductase: fabG_1, fabG_2, fabG-1_2.
- (3R)-3-Hydroxyoctadecanoyl-[acyl-carrier protein] <=> (2E)-Octadecenoyl-[acp]. (3R)-3-Hydroxyoctadecanoyl-[acyl-carrier protein] <=> (2E)-Octadecenoyl-[acp] + H2O (R07764, EC 2.3.1.-, 4.2.1.-). Catalysed by 3-hydroxyacyl-[acyl-carrier-protein] dehydratase: fabZ.
- (2E)-Octadecenoyl-[acp] <=> Octadecanoyl-[acyl-carrier protein]. (2E)-Octadecenoyl-[acp] + NADH + H+ <=> Octadecanoyl-[acyl-carrier protein] + NAD+ (R07765, EC 1.3.1.9). Catalysed by enoyl-[acyl-carrier protein] reductase I: fabI.
- CoA <=> Acyl-carrier protein. CoA + Apo-[acyl-carrier protein] <=> Adenosine 3',5'-bisphosphate + Acyl-carrier protein (R01625, EC 2.7.8.7, 2.7.8.-). Catalysed by holo-[acyl-carrier protein] synthase: fiu (NCTC10296_00707), acpS (NCTC10296_01674); 4'-phosphopantetheinyl transferase: NCTC10296_02204.
- Propanoyl-CoA <=> Propanoyl phosphate. Propanoyl-CoA + Orthophosphate <=> Propanoyl phosphate + CoA (R00921, EC 2.3.1.8). Catalysed by phosphate acetyltransferase: pta.
- 2-Chloro-3-oxoadipate <=> 2,5-Dichloro-4-oxohex-2-enedioate. 2,5-Dichloro-4-oxohex-2-enedioate + 2 NADH + 2 H+ <=> 2-Chloro-3-oxoadipate + Hydrochloric acid + 2 NAD+ (R06848, EC 1.3.1.32). Catalysed by maleylacetate reductase: tfdF (NCTC10296_00767).
- L-Glutamate <=> L-Glutamine. L-Glutamine + H2O <=> L-Glutamate + Ammonia (R00256, EC 6.3.5.5). Catalysed by carbamoyl-phosphate synthase large subunit: carB; carbamoyl-phosphate synthase small subunit: carA.
- L-Glutamate <=> D-Glutamate (R00260, EC 5.1.1.3). Catalysed by glutamate racemase: racE (NCTC10296_01136).
- L-Glutamate <=> (S)-1-Pyrroline-5-carboxylate. (S)-1-Pyrroline-5-carboxylate + NAD+ + 2 H2O <=> L-Glutamate + NADH + H+ (R00707, EC 1.2.1.88). Catalysed by RHH-type transcriptional regulator, proline utilization regulon repressor / proline dehydrogenase / delta 1-pyrroline-5-carboxylate dehydrogenase: putA.
- (4R)-4-Hydroxy-2-oxoglutarate <=> L-erythro-4-Hydroxyglutamate. L-erythro-4-Hydroxyglutamate + 2-Oxoglutarate <=> (4R)-4-Hydroxy-2-oxoglutarate + L-Glutamate (R05052, EC 2.6.1.1). Catalysed by aspartate aminotransferase: aspC.
- L-erythro-4-Hydroxyglutamate <=> L-1-Pyrroline-3-hydroxy-5-carboxylate. L-1-Pyrroline-3-hydroxy-5-carboxylate + NAD+ + 2 H2O <=> L-erythro-4-Hydroxyglutamate + NADH + H+ (R04444, EC 1.2.1.88). Catalysed by RHH-type transcriptional regulator, proline utilization regulon repressor / proline dehydrogenase / delta 1-pyrroline-5-carboxylate dehydrogenase: putA.
- L-erythro-4-Hydroxyglutamate <=> L-1-Pyrroline-3-hydroxy-5-carboxylate. L-1-Pyrroline-3-hydroxy-5-carboxylate + NADP+ + 2 H2O <=> L-erythro-4-Hydroxyglutamate + NADPH + H+ (R04445, EC 1.2.1.88). Catalysed by RHH-type transcriptional regulator, proline utilization regulon repressor / proline dehydrogenase / delta 1-pyrroline-5-carboxylate dehydrogenase: putA.
- L-erythro-4-Hydroxyglutamate <=> L-4-Hydroxyglutamate semialdehyde. L-erythro-4-Hydroxyglutamate + NADH + H+ <=> L-4-Hydroxyglutamate semialdehyde + NAD+ + H2O (R05051, EC 1.2.1.88). Catalysed by RHH-type transcriptional regulator, proline utilization regulon repressor / proline dehydrogenase / delta 1-pyrroline-5-carboxylate dehydrogenase: putA.
- Glycine <=> L-Threonine. L-Threonine <=> Glycine + Acetaldehyde (R00751, EC 4.1.2.48). Catalysed by threonine aldolase: ltaE (NCTC10296_00679).
- Pyruvate <=> (S)-Lactate. (S)-Lactate + 2 Ferricytochrome c <=> Pyruvate + 2 Ferrocytochrome c + 2 H+ (R00196, EC 1.1.2.3). Catalysed by L-lactate dehydrogenase (cytochrome): lldA (NCTC10296_01993).
- Acetaldehyde <=> Acetate. Acetaldehyde + NAD+ + H2O <=> Acetate + NADH + H+ (R00710, EC 1.2.1.3). Catalysed by aldehyde dehydrogenase (NAD+): aldA_1, aldA_3.
- Pyruvate <=> Acetyl-CoA. Pyruvate + CoA + NAD+ <=> Acetyl-CoA + CO2 + NADH + H+ (R00209, EC 1.2.1.104). Catalysed by pyruvate dehydrogenase E1 component: aceE (NCTC10296_01895); dihydrolipoyl dehydrogenase: pdhD, lpdA, lpd; pyruvate dehydrogenase E2 component (dihydrolipoyllysine-residue acetyltransferase): aceF (NCTC10296_01894).
- Pyruvate <=> (S)-Lactate. (S)-Lactate + NAD+ <=> Pyruvate + NADH + H+ (R00703, EC 1.1.1.27). Catalysed by L-lactate dehydrogenase: ldhA (NCTC10296_00372).
- Pyruvate <=> (R)-Lactate. (R)-Lactate + NAD+ <=> Pyruvate + NADH + H+ (R00704, EC 1.1.1.28). Catalysed by D-lactate dehydrogenase (quinone): dld (NCTC10296_01204).
- L-Cysteate <=> 3-Sulfopyruvate. L-Cysteate + 2-Oxoglutarate <=> 3-Sulfopyruvate + L-Glutamate (R02433, EC 2.6.1.1). Catalysed by aspartate aminotransferase: aspC.
- D-Alanine <=> D-Alanyl-D-alanine. ATP + 2 D-Alanine <=> ADP + Orthophosphate + D-Alanyl-D-alanine (R01150, EC 6.3.2.4). Catalysed by D-alanine-D-alanine ligase: ddl (NCTC10296_00399).
- L-Cysteine <=> D-Cysteine (R00903, EC 5.1.1.10). Catalysed by amino-acid racemase: ygeA.
- 3-Sulfinylpyruvate <=> 3-Sulfino-L-alanine. 3-Sulfino-L-alanine + 2-Oxoglutarate <=> 3-Sulfinylpyruvate + L-Glutamate (R02619, EC 2.6.1.1). Catalysed by aspartate aminotransferase: aspC.
- L-Cysteine + [Enzyme]-cysteine <=> [Enzyme]-S-sulfanylcysteine. [Enzyme]-cysteine + L-Cysteine <=> [Enzyme]-S-sulfanylcysteine + L-Alanine (R07460, EC 2.8.1.7). Catalysed by cysteine desulfurase: iscS (NCTC10296_01991).
- Pyruvate <=> (R)-Lactate. (R)-Lactate + Quinone <=> Pyruvate + Hydroquinone (R11591, EC 1.1.5.12). Catalysed by D-lactate dehydrogenase (quinone): dld.
- Mercaptopyruvate <=> L-Cysteine. L-Cysteine + 2-Oxoglutarate <=> Mercaptopyruvate + Glutamate (R00896, EC 2.6.1.1). Catalysed by aspartate aminotransferase: aspC.
- Phosphoenolpyruvate <=> Pyruvate. Nucleoside triphosphate + Pyruvate <=> NDP + Phosphoenolpyruvate (R02320, EC 2.7.1.40). Catalysed by pyruvate kinase: pykA.
- Glyoxylate <=> Glycolate. Glycolate + NAD+ <=> Glyoxylate + NADH + H+ (R00717, EC 1.1.1.29). Catalysed by glycerate dehydrogenase: hprA.
- 2-Oxoglutarate <=> Succinyl-CoA. 2-Oxoglutarate + CoA + NAD+ <=> Succinyl-CoA + CO2 + NADH + H+ (R08549, EC 1.2.1.105). Catalysed by 2-oxoglutarate dehydrogenase E1 component: sucA; dihydrolipoyl dehydrogenase: pdhD, lpdA, lpd; 2-oxoglutarate dehydrogenase E2 component (dihydrolipoamide succinyltransferase): sucB.
- L-Glutamine <=> D-Glutamine (R00579, EC 5.1.1.10). Catalysed by amino-acid racemase: ygeA.
- 5'-S-Methyl-5'-thioinosine <=> S-Methyl-5-thio-D-ribose 1-phosphate. 5'-S-Methyl-5'-thioinosine + Orthophosphate <=> Hypoxanthine + S-Methyl-5-thio-D-ribose 1-phosphate (R09668, EC 2.4.2.44). Catalysed by 5'-methylthioinosine phosphorylase: NCTC10296_01113.
- 2-Hydroxy-6-oxoocta-2,4,7-trienoate <=> 3-Vinylcatechol. 3-Vinylcatechol + Oxygen <=> 2-Hydroxy-6-oxoocta-2,4,7-trienoate (R05404, EC 1.13.11.2). Catalysed by catechol 2,3-dioxygenase: xylE.
- (S)-3-Hydroxyisobutyrate <=> (S)-Methylmalonate semialdehyde. (S)-3-Hydroxyisobutyrate + NAD+ <=> (S)-Methylmalonate semialdehyde + NADH + H+ (R05066, EC 1.1.1.31). Catalysed by 3-hydroxyisobutyrate dehydrogenase: Hgd (NCTC10296_00446).
- (S)-Methylmalonate semialdehyde <=> Propanoyl-CoA. (S)-Methylmalonate semialdehyde + CoA + NAD+ <=> Propanoyl-CoA + CO2 + NADH + H+ (R00935, EC 1.2.1.27). Catalysed by malonate-semialdehyde dehydrogenase (acetylating) / methylmalonate-semialdehyde dehydrogenase: mmsA.
- (S)-Methylmalonate semialdehyde <=> Methylmalonate. (S)-Methylmalonate semialdehyde + NAD+ + H2O <=> Methylmalonate + NADH + H+ (R03869, EC 1.2.1.3). Catalysed by aldehyde dehydrogenase (NAD+): aldA_1, aldA_3.
- (9Z,12Z,15Z)-Octadecatrienoic acid <=> Phosphatidylcholine. Phosphatidylcholine + H2O <=> 1-Acyl-sn-glycero-3-phosphocholine + (9Z,12Z,15Z)-Octadecatrienoic acid (R07859, EC 3.1.1.4). Catalysed by phospholipase A1/A2: NCTC10296_02099.
- (9Z,12Z,15Z)-Octadecatrienoic acid <=> Phosphatidylcholine. Phosphatidylcholine + H2O <=> 2-Acyl-sn-glycero-3-phosphocholine + (9Z,12Z,15Z)-Octadecatrienoic acid (R07860, EC 3.1.1.32). Catalysed by phospholipase A1/A2: NCTC10296_02099; cGAMP-activated phospholipase: NCTC10296_01803.
- D-Phenylalanine <=> Phenylpyruvate. D-Phenylalanine + H2O + Quinone <=> Phenylpyruvate + Ammonia + Hydroquinone (R01374, EC 1.4.5.1). Catalysed by D-amino-acid dehydrogenase: thiO_1 (NCTC10296_00310).
- 2-Phenylacetamide <=> Phenylacetic acid. 2-Phenylacetamide + H2O <=> Phenylacetic acid + Ammonia (R02540, EC 3.5.1.4). Catalysed by amidase: gatA_1 (NCTC10296_00205).
- 4-Hydroxyphenylacetate <=> 3,4-Dihydroxyphenylacetate. 4-Hydroxyphenylacetate + Oxygen + NADH + H+ <=> 3,4-Dihydroxyphenylacetate + NAD+ + H2O (R02698, EC 1.14.14.9). Catalysed by flavin reductase (NADH): hpaC.
- GTP <=> Guanosine 3'-diphosphate 5'-triphosphate. ATP + GTP <=> AMP + Guanosine 3'-diphosphate 5'-triphosphate (R00429, EC 2.7.6.5). Catalysed by GTP pyrophosphokinase: relA (NCTC10296_01211); GTP diphosphokinase / guanosine-3',5'-bis(diphosphate) 3'-diphosphatase: spoT (NCTC10296_01480).
- Guanosine 3'-diphosphate 5'-triphosphate <=> Guanosine 3',5'-bis(diphosphate). Guanosine 3'-diphosphate 5'-triphosphate + H2O <=> Guanosine 3',5'-bis(diphosphate) + Orthophosphate (R03409, EC 3.6.1.11, 3.6.1.40). Catalysed by exopolyphosphatase / guanosine-5'-triphosphate,3'-diphosphate pyrophosphatase: ppx (NCTC10296_01502).
- Guanosine 3',5'-bis(diphosphate) <=> GDP. Guanosine 3',5'-bis(diphosphate) + H2O <=> GDP + Diphosphate (R00336, EC 3.1.7.2). Catalysed by GTP diphosphokinase / guanosine-3',5'-bis(diphosphate) 3'-diphosphatase: spoT.
- GDP <=> GTP. GTP + Pyruvate <=> GDP + Phosphoenolpyruvate (R00430, EC 2.7.1.40). Catalysed by pyruvate kinase: pykA.
- Guanine <=> GMP. GMP + Diphosphate <=> Guanine + 5-Phospho-alpha-D-ribose 1-diphosphate (R01229, EC 2.4.2.8). Catalysed by hypoxanthine phosphoribosyltransferase: hpt (NCTC10296_00158).
- Xanthine <=> Xanthosine 5'-phosphate. Xanthosine 5'-phosphate + Diphosphate <=> Xanthine + 5-Phospho-alpha-D-ribose 1-diphosphate (R02142, EC 2.4.2.8). Catalysed by hypoxanthine phosphoribosyltransferase: hpt.
- Xanthosine 5'-phosphate <=> Xanthosine. Xanthosine 5'-phosphate + H2O <=> Xanthosine + Orthophosphate (R02719, EC 3.1.3.5). Catalysed by 5'/3'-nucleotidase: surE; 5'-nucleotidase / UDP-sugar diphosphatase: ushA.
- dGTP <=> dGMP. dGTP + H2O <=> dGMP + Diphosphate (R01855, EC 3.6.1.-). Catalysed by XTP/dITP diphosphohydrolase: NCTC10296_01858.
- dGTP <=> Deoxyguanosine. dGTP + H2O <=> Deoxyguanosine + Triphosphate (R01856, EC 3.1.5.1). Catalysed by dGTPase: dgt (NCTC10296_01661).
- Deoxyguanosine <=> dGMP. dGMP + H2O <=> Deoxyguanosine + Orthophosphate (R01968, EC 3.1.3.5). Catalysed by 5'/3'-nucleotidase: surE; 5'-nucleotidase / UDP-sugar diphosphatase: ushA.
- Dihydrofolate <=> Folate. Dihydrofolate + NAD+ <=> Folate + NADH + H+ (R02235, EC 1.5.1.3). Catalysed by dihydrofolate reductase: folA.
- Folate <=> Tetrahydrofolate. Tetrahydrofolate + 2 NAD+ <=> Folate + 2 NADH + 2 H+ (R00937, EC 1.5.1.3). Catalysed by dihydrofolate reductase: folA.
- Folinic acid <=> 5,10-Methenyltetrahydrofolate. ATP + Folinic acid + H+ <=> ADP + Orthophosphate + 5,10-Methenyltetrahydrofolate (R02301, EC 6.3.3.2). Catalysed by 5-formyltetrahydrofolate cyclo-ligase: NCTC10296_00463.
- Tetrahydrofolate <=> 10-Formyltetrahydrofolate. L-Methionyl-tRNA + 10-Formyltetrahydrofolate <=> Tetrahydrofolate + N-Formylmethionyl-tRNA (R03940, EC 2.1.2.9). Catalysed by methionyl-tRNA formyltransferase: fmt (NCTC10296_00183).
- Tetrahydrofolate <=> 5,10-Methenyltetrahydrofolate. 5'-Phosphoribosylglycinamide + 5,10-Methenyltetrahydrofolate + H2O <=> 5'-Phosphoribosyl-N-formylglycinamide + Tetrahydrofolate (R04326, EC 2.1.2.2). Catalysed by phosphoribosylglycinamide formyltransferase 1: purN.
- Folate <=> Tetrahydrofolate. Tetrahydrofolate + 2 NADP+ <=> Folate + 2 NADPH + 2 H+ (R00940, EC 1.5.1.3). Catalysed by dihydrofolate reductase: folA.
- Dihydrofolate <=> Folate. Dihydrofolate + NADP+ <=> Folate + NADPH + H+ (R02236, EC 1.5.1.3). Catalysed by dihydrofolate reductase: folA.
- L-Methionine <=> Methanethiol. O-Acetyl-L-homoserine + Methanethiol <=> L-Methionine + Acetate (R00651, EC 2.5.1.49). Catalysed by O-acetylhomoserine (thiol)-lyase: mdeA (NCTC10296_00645).
- Thiosulfate <=> Sulfite. Thiosulfate + Cyanide ion <=> Sulfite + Thiocyanate (R01931, EC 2.8.1.1). Catalysed by thiosulfate sulfurtransferase: pspE (NCTC10296_00370).
- P1,P4-Bis(5'-adenosyl)tetraphosphate <=> ADP. P1,P4-Bis(5'-adenosyl)tetraphosphate + H2O <=> 2 ADP (R00125, EC 3.6.1.41). Catalysed by bis(5'-nucleosyl)-tetraphosphatase (symmetrical): apaH_2 (NCTC10296_01369).
- Adenosine <=> Adenine. Adenosine + Orthophosphate <=> Adenine + alpha-D-Ribose 1-phosphate (R01561, EC 2.4.2.1). Catalysed by purine-nucleoside/S-methyl-5'-thioadenosine phosphorylase / adenosine deaminase: yfiH.
- AMP <=> Adenine. AMP + Diphosphate <=> Adenine + 5-Phospho-alpha-D-ribose 1-diphosphate (R00190, EC 2.4.2.7). Catalysed by adenine phosphoribosyltransferase: apt (NCTC10296_01483).
- dATP <=> dADP. dATP + Pyruvate <=> dADP + Phosphoenolpyruvate (R01138, EC 2.7.1.40). Catalysed by pyruvate kinase: pykA.
- dADP <=> dAMP. ATP + dAMP <=> ADP + dADP (R01547, EC 2.7.4.3). Catalysed by adenylate kinase: adk.
- dAMP <=> Deoxyadenosine. dAMP + H2O <=> Deoxyadenosine + Orthophosphate (R02088, EC 3.1.3.5). Catalysed by 5'/3'-nucleotidase: surE; 5'-nucleotidase / UDP-sugar diphosphatase: ushA.
- L-Methionine <=> L-Methionine S-oxide. L-Methionine + Thioredoxin disulfide + H2O <=> L-Methionine S-oxide + Thioredoxin (R02025, EC 1.8.4.14). Catalysed by L-methionine (R)-S-oxide reductase: msrC (NCTC10296_01154).
- 1-(5'-Phosphoribosyl)-5-amino-4-imidazolecarboxamide <=> 5-Amino-4-imidazolecarboxyamide. 1-(5'-Phosphoribosyl)-5-amino-4-imidazolecarboxamide + Diphosphate <=> 5-Amino-4-imidazolecarboxyamide + 5-Phospho-alpha-D-ribose 1-diphosphate (R04378, EC 2.4.2.7). Catalysed by adenine phosphoribosyltransferase: apt.
- IMP <=> Hypoxanthine. IMP + Diphosphate <=> Hypoxanthine + 5-Phospho-alpha-D-ribose 1-diphosphate (R01132, EC 2.4.2.8). Catalysed by hypoxanthine phosphoribosyltransferase: hpt.
- Dimethylallyl diphosphate <=> tRNA containing 6-isopentenyladenosine. Dimethylallyl diphosphate + tRNA adenine <=> Diphosphate + tRNA containing 6-isopentenyladenosine (R01122, EC 2.5.1.75). Catalysed by tRNA dimethylallyltransferase: miaA (NCTC10296_01739).
- 3-Methyl-2-oxobutanoic acid <=> L-Valine. L-Valine + Pyruvate <=> 3-Methyl-2-oxobutanoic acid + L-Alanine (R01215, EC 2.6.1.66). Catalysed by alanine-synthesizing transaminase: NCTC10296_01048.
- D-Fructose 1-phosphate <=> Glycerone phosphate. D-Fructose 1-phosphate <=> Glycerone phosphate + D-Glyceraldehyde (R02568, EC 4.1.2.13). Catalysed by fructose-bisphosphate aldolase, class II: fda.
- D-Mannose <=> D-Mannose 6-phosphate. Protein N(pi)-phospho-L-histidine + D-Mannose <=> Protein histidine + D-Mannose 6-phosphate (R02630, EC 2.7.1.191). Catalysed by mannose PTS system EIIA component: manX (NCTC10296_00143).
- beta-D-Glucose <=> beta-D-Glucose 6-phosphate. ATP + beta-D-Glucose <=> ADP + beta-D-Glucose 6-phosphate (R01600, EC 2.7.1.2). Catalysed by glucokinase: glk.
- CTP <=> CMP. CTP + H2O <=> CMP + Diphosphate (R00515, EC 3.6.1.-). Catalysed by nucleoside triphosphate pyrophosphatase: yhdE (NCTC10296_01290).
- CMP <=> Cytidine. CMP + H2O <=> Cytidine + Orthophosphate (R00511, EC 3.1.3.5). Catalysed by 5'/3'-nucleotidase: surE; 5'-nucleotidase / UDP-sugar diphosphatase: ushA.
- CDP <=> CMP. ATP + CMP <=> ADP + CDP (R00512, EC 2.7.4.25). Catalysed by CMP/dCMP kinase: cmk (NCTC10296_01407).
- dCTP <=> dUTP. dCTP + H2O <=> dUTP + Ammonia (R02325, EC 3.5.4.13). Catalysed by dCTP deaminase: dcd (NCTC10296_01876).
- dUDP <=> dUMP. ATP + dUMP <=> ADP + dUDP (R02098, EC 2.7.4.9). Catalysed by dTMP kinase: tmk.
- L-Serine <=> D-Serine (R00589, EC 5.1.1.10). Catalysed by amino-acid racemase: ygeA.
- L-Serine <=> 5,10-Methylenetetrahydromethanopterin. L-Serine + 5,6,7,8-Tetrahydromethanopterin <=> 5,10-Methylenetetrahydromethanopterin + Glycine + H2O (R09099, EC 2.1.2.1). Catalysed by glycine hydroxymethyltransferase: glyA.
- N-Acetyl-D-glucosamine <=> N-Acetyl-alpha-D-glucosamine 1-phosphate. N-Acetyl-D-glucosamine + ATP <=> N-Acetyl-alpha-D-glucosamine 1-phosphate + ADP (R08968, EC 2.7.1.162, 2.7.1.-). Catalysed by N-acetylmuramate 1-kinase: NCTC10296_00536.
- Chitobiose <=> N-Acetyl-D-glucosamine. Chitobiose + H2O <=> 2 N-Acetyl-D-glucosamine (R00022, EC 3.2.1.52). Catalysed by beta-N-acetylhexosaminidase: nagZ (NCTC10296_01230); hexosaminidase: exo_I, strH.
- Uroporphyrinogen I <=> Coproporphyrinogen I. Uroporphyrinogen I <=> Coproporphyrinogen I + 4 CO2 (R04972, EC 4.1.1.37). Catalysed by uroporphyrinogen decarboxylase: hemE.
- Hydroxyproline <=> L-1-Pyrroline-3-hydroxy-5-carboxylate. Hydroxyproline + NAD+ <=> L-1-Pyrroline-3-hydroxy-5-carboxylate + NADH + H+ (R03291, EC 1.5.1.2). Catalysed by pyrroline-5-carboxylate reductase: proC.
- Hydroxyproline <=> L-1-Pyrroline-3-hydroxy-5-carboxylate. Hydroxyproline + NADP+ <=> L-1-Pyrroline-3-hydroxy-5-carboxylate + NADPH + H+ (R03293, EC 1.5.1.2). Catalysed by pyrroline-5-carboxylate reductase: proC.
- alpha-D-Ribose 1-phosphate <=> D-Ribose 5-phosphate (R01057, EC 5.4.2.2). Catalysed by phosphomannomutase / phosphoglucomutase: algC.
- UMP <=> UTP. UTP + H2O <=> UMP + Diphosphate (R00662, EC 3.6.1.-). Catalysed by nucleoside triphosphate pyrophosphatase: yhdE.
- UMP <=> Uridine. UMP + H2O <=> Uridine + Orthophosphate (R00963, EC 3.1.3.5). Catalysed by 5'/3'-nucleotidase: surE; 5'-nucleotidase / UDP-sugar diphosphatase: ushA.
- UMP <=> Uracil. UMP + Diphosphate <=> Uracil + 5-Phospho-alpha-D-ribose 1-diphosphate (R00966, EC 2.4.2.9). Catalysed by uracil phosphoribosyltransferase: upp (NCTC10296_02425).
- Thiamin diphosphate <=> Thiamin monophosphate. Thiamin diphosphate + H2O <=> Thiamin monophosphate + Orthophosphate (R00615, EC 3.6.1.-). Catalysed by ribosome biogenesis GTPase / thiamine phosphate phosphatase: rsgA.
- Thiamin diphosphate <=> Thiamin triphosphate. Thiamin diphosphate + ADP <=> Thiamin triphosphate + AMP (R11319, EC 2.7.4.3). Catalysed by adenylate kinase: adk.
- Inositol 1-phosphate <=> myo-Inositol. Inositol 1-phosphate + H2O <=> myo-Inositol + Orthophosphate (R01185, EC 3.1.3.25). Catalysed by myo-inositol-1(or 4)-monophosphatase: suhB_1, suhB_2.
- Menaquinone <=> Menaquinol. Menaquinone + H+ + NADH <=> Menaquinol + NAD+ (R02964, EC 1.6.5.2). Catalysed by NAD(P)H dehydrogenase (quinone): wrbA (NCTC10296_01250).
- 2-Polyprenyl-6-methoxyphenol <=> 2-Polyprenyl-6-methoxy-1,4-benzoquinone. 2-Polyprenyl-6-methoxyphenol + Oxygen <=> 2-Polyprenyl-6-methoxy-1,4-benzoquinone + H2O (R08773, EC 1.14.13.-). Catalysed by 2-octaprenyl-6-methoxyphenol hydroxylase: ubiH_2.
- 2-Polyprenyl-6-methoxy-1,4-benzoquinone <=> 2-Polyprenyl-3-methyl-6-methoxy-1,4-benzoquinone. 2-Polyprenyl-6-methoxy-1,4-benzoquinone + S-Adenosyl-L-methionine <=> 2-Polyprenyl-3-methyl-6-methoxy-1,4-benzoquinone + S-Adenosyl-L-homocysteine (R08774). Catalysed by demethylmenaquinone methyltransferase / 2-methoxy-6-polyprenyl-1,4-benzoquinol methylase: ubiE.
- Links Ubiquinol and Ubiquinone. 2 Ubiquinol + Oxygen + 4 H+ <=> 2 Ubiquinone + 2 H2O + 4 H+ (R11325, EC 7.1.1.7). Catalysed by cytochrome bd ubiquinol oxidase subunit I: appC (NCTC10296_01016); cytochrome bd ubiquinol oxidase subunit II: appB (NCTC10296_01017).
- meso-2,6-Diaminoheptanedioate <=> UDP-N-acetylmuramoyl-L-alanyl-gamma-D-glutamyl-meso-2,6-diaminopimelate. ATP + UDP-N-acetylmuramoyl-L-alanyl-D-glutamate + meso-2,6-Diaminoheptanedioate <=> ADP + Orthophosphate + UDP-N-acetylmuramoyl-L-alanyl-gamma-D-glutamyl-meso-2,6-diaminopimelate (R02788, EC 6.3.2.13). Catalysed by UDP-N-acetylmuramoyl-L-alanyl-D-glutamate--2,6-diaminopimelate ligase: murE (NCTC10296_00551).
- UDP-N-acetylmuramoyl-L-alanyl-gamma-D-glutamyl-meso-2,6-diaminopimelate <=> UDP-N-acetylmuramoyl-L-alanyl-D-glutamyl-6-carboxy-L-lysyl-D-alanyl-D-alanine. ATP + UDP-N-acetylmuramoyl-L-alanyl-gamma-D-glutamyl-meso-2,6-diaminopimelate + D-Alanyl-D-alanine <=> ADP + Orthophosphate + UDP-N-acetylmuramoyl-L-alanyl-D-glutamyl-6-carboxy-L-lysyl-D-alanyl-D-alanine (R04617, EC 6.3.2.10). Catalysed by UDP-N-acetylmuramoyl-tripeptide--D-alanyl-D-alanine ligase: murF (NCTC10296_00547).
- UDP-N-acetylmuramoyl-L-alanyl-D-glutamyl-6-carboxy-L-lysyl-D-alanyl-D-alanine <=> Undecaprenyl-diphospho-N-acetylmuramoyl-L-alanyl-D-glutamyl-meso-2,6-diaminopimeloyl-D-alanyl-D-alanine. UDP-N-acetylmuramoyl-L-alanyl-D-glutamyl-6-carboxy-L-lysyl-D-alanyl-D-alanine + di-trans,poly-cis-Undecaprenyl phosphate <=> UMP + Undecaprenyl-diphospho-N-acetylmuramoyl-L-alanyl-D-glutamyl-meso-2,6-diaminopimeloyl-D-alanyl-D-alanine (R05630, EC 2.7.8.13). Catalysed by phospho-N-acetylmuramoyl-pentapeptide-transferase: mraY (NCTC10296_00545).
- Undecaprenyl-diphospho-N-acetylmuramoyl-L-alanyl-D-glutamyl-meso-2,6-diaminopimeloyl-D-alanyl-D-alanine <=> Undecaprenyl-diphospho-N-acetylmuramoyl-(N-acetylglucosamine)-L-alanyl-D-glutamyl-meso-2,6-diaminopimeloyl-D-alanyl-D-alanine. Undecaprenyl-diphospho-N-acetylmuramoyl-L-alanyl-D-glutamyl-meso-2,6-diaminopimeloyl-D-alanyl-D-alanine + UDP-N-acetyl-alpha-D-glucosamine <=> Undecaprenyl-diphospho-N-acetylmuramoyl-(N-acetylglucosamine)-L-alanyl-D-glutamyl-meso-2,6-diaminopimeloyl-D-alanyl-D-alanine + UDP (R05032, EC 2.4.1.227). Catalysed by UDP-N-acetylglucosamine--N-acetylmuramyl-(pentapeptide) pyrophosphoryl-undecaprenol N-acetylglucosamine transferase: murG (NCTC10296_00539).
- D-Glucuronolactone <=> D-Glucarate. D-Glucuronolactone + NAD+ + 2 H2O <=> D-Glucarate + NADH + H+ (R02957, EC 1.2.1.3). Catalysed by aldehyde dehydrogenase (NAD+): aldA_1, aldA_3.
- O-Succinyl-L-homoserine <=> L-Homocysteine. O-Succinyl-L-homoserine + Hydrogen sulfide <=> L-Homocysteine + Succinate (R01288, EC 2.5.1.-). Catalysed by O-succinylhomoserine sulfhydrylase: metZ (NCTC10296_01924).
- Indole-3-acetaldehyde <=> Indole-3-acetate. Indole-3-acetaldehyde + NAD+ + H2O <=> Indole-3-acetate + NADH + H+ (R02678, EC 1.2.1.3). Catalysed by aldehyde dehydrogenase (NAD+): aldA_1, aldA_3.
- (Indol-3-yl)acetamide <=> Indole-3-acetate. (Indol-3-yl)acetamide + H2O <=> Indole-3-acetate + Ammonia (R03096, EC 3.5.1.4). Catalysed by amidase: gatA_1.
- 3-Oxoadipyl-CoA <=> 3-Oxoadipate. Succinyl-CoA + 3-Oxoadipate <=> Succinate + 3-Oxoadipyl-CoA (R02990, EC 2.8.3.6). Catalysed by 3-oxoadipate CoA-transferase, alpha subunit: pcaI (NCTC10296_00755); 3-oxoadipate CoA-transferase, beta subunit: pcaJ (NCTC10296_00756).
- 3-Oxoadipate <=> 2-Maleylacetate. 3-Oxoadipate + NAD+ <=> 2-Maleylacetate + NADH + H+ (R02988, EC 1.3.1.32). Catalysed by maleylacetate reductase: tfdF.
- 3-Oxoadipate <=> 2-Maleylacetate. 3-Oxoadipate + NADP+ <=> 2-Maleylacetate + NADPH + H+ (R02989, EC 1.3.1.32). Catalysed by maleylacetate reductase: tfdF.
- 3-Hydroxyanthranilate <=> Cinnavalininate. 2 3-Hydroxyanthranilate + 4 Oxygen <=> Cinnavalininate + 2 Superoxide + 2 Hydrogen peroxide + 2 H+ (R02670, EC 1.11.1.6). Catalysed by catalase: katA (NCTC10296_00294).
- Nicotinate D-ribonucleotide <=> Nicotinate. Nicotinate D-ribonucleotide + Diphosphate + ADP + Orthophosphate <=> Nicotinate + 5-Phospho-alpha-D-ribose 1-diphosphate + ATP + H2O + H+ (R01724, EC 6.3.4.21). Catalysed by nicotinate phosphoribosyltransferase: pncB2 (NCTC10296_00024).

The pathway described above: Metabolic pathways - Neisseria canis
KEGG pathway nci01100
